L_lactis_310 (DriesClose/Validation-PaRMMoSaHN): isoprene biosynthesis II (engineered)
Organism: an organism or community that the file does not name
11 reactions and 7 genes.

reaction | equation | compartment | EC | gene rule | PMID
rxn00178_c0: Acetyl-CoA:acetyl-CoA C-acetyltransferase | 2 Acetyl-CoA ⇌ CoA + Acetoacetyl-CoA | cytosol | 2.3.1.16, 2.3.1.9 | MAHDIM_08525 or MAHDIM_10125 | -
rxn01454_c0: acetyl-CoA:acetoacetyl-CoA C-acetyltransferase (thioester-hydrolysing, carboxymethyl-forming) | H2O + Acetyl-CoA + Acetoacetyl-CoA → H+ + CoA + HMG-CoA | cytosol | 2.3.3.10, 4.1.3.5 | MAHDIM_08530 | -
rxn01501_c0: (R)-Mevalonate:NADP+ oxidoreductase (CoA acylating) | 2 H+ + 2 NADPH + HMG-CoA → 2 NADP + CoA + Mevalonic acid | cytosol | 1.1.1.34 | MAHDIM_08520 | -
rxn01607_c0: ATP:(R)-mevalonate 5-phosphotransferase | ATP + Mevalonic acid → H+ + ADP + 5-phosphomevalonate | cytosol | 2.7.1.36 | MAHDIM_02650 | -
rxn02322_c0: ATP:(R)-5-phosphomevalonate phosphotransferase | H+ + ATP + 5-phosphomevalonate ⇌ ADP + 5-diphosphomevalonate | cytosol | 2.7.4.2 | - | -
rxn00829_c0: ATP:(R)-5-diphosphomevalonate carboxy-lyase (adding ATP; isopentenyl-diphosphate-forming) | ATP + 5-diphosphomevalonate → Phosphate + CO2 + ADP + Isopentenyldiphosphate | cytosol | 4.1.1.33 | MAHDIM_02655 | -
rxn00830_c0: Isopentenyl-diphosphate delta3-delta2-isomerase | Isopentenyldiphosphate ⇌ DMAPP | cytosol | 5.3.3.2 | MAHDIM_02665 | -
rxn11733_c0: dimethylallyl-diphosphate diphosphate-lyase (isoprene-forming) | DMAPP → PPi + H+ + Isoprene | cytosol | 4.2.3.27 | - | -
rxn13774_c0: Isoprene synthase | DMAP ⇌ Phosphate + Isoprene | cytosol | 4.2.3.27 | - | -
rxn00874_c0: butanoyl-CoA:acetyl-CoA C-butanoyltransferase | Acetyl-CoA + Butyryl-CoA ⇌ CoA + 3-Oxohexanoyl-CoA | cytosol | 2.3.1.9, 2.3.1.16 | MAHDIM_08525 or MAHDIM_10125 | -
rxn13773_c0: Isopentenyl phosphate isomerase | Isopentenyl phosphate ⇌ DMAP | cytosol | 5.3.3.2 | MAHDIM_02665 | -

Genes: MAHDIM_08525, MAHDIM_10125, MAHDIM_02655, MAHDIM_02665, MAHDIM_08530, MAHDIM_08520, MAHDIM_02650